Chondroitin sulfate degradation in Homo sapiens
Subsystem of blankName (QuantitativeBiology/ai-hackathon-humangem), a genome-scale metabolic model of Homo sapiens. It holds 44 reactions and 17 genes.

reaction | equation | compartment | EC | gene rule | PMID
MAR07501 | chondroitin sulfate A (GalNAc4S-GlcA) proteoglycan + H2O => [protein]-L-serine + chondroitin sulfate A (GalNAc4S-GlcA), free chain | lysosome | - | - | -
MAR07502 | chondroitin sulfate A (GalNAc4S-GlcA), free chain + H2O => chondroitin sulfate A (GalNAc4S-GlcA), degradation product 1 + H+ + sulfate | lysosome | 3.1.6.12 | ARSB | -
MAR07504 | chondroitin sulfate A (GalNAc4S-GlcA), degradation product 1 + H2O => chondroitin sulfate A (GalNAc4S-GlcA), degradation product 2 + N-acetylgalactosamine | lysosome | 3.2.1.52 | HEXB or HEXD or HEXA | -
MAR07505 | chondroitin sulfate A (GalNAc4S-GlcA), degradation product 2 + H2O => chondroitin sulfate A (GalNAc4S-GlcA), degradation product 3 + glucuronate | lysosome | 3.2.1.31 | KL or GUSB | -
MAR07506 | chondroitin sulfate A (GalNAc4S-GlcA), degradation product 3 + H2O => chondroitin sulfate A (GalNAc4S-GlcA), degradation product 4 + H+ + sulfate | lysosome | 3.1.6.12 | ARSB | -
MAR07507 | chondroitin sulfate A (GalNAc4S-GlcA), degradation product 4 + H2O => chondroitin sulfate A (GalNAc4S-GlcA), degradation product 5 + N-acetylgalactosamine | lysosome | 3.2.1.35, 3.2.1.52 | HEXB or HYAL2 or HYAL4 or SPAM1 or HYAL1 or HEXD or HYAL3 or HEXA | -
MAR07508 | chondroitin sulfate A (GalNAc4S-GlcA), degradation product 5 + 4 H2O => D-xylose + 2 galactose + glucuronate + H+ + sulfate | lysosome | - | - | -
MAR07503 | chondroitin sulfate A (GalNAc4S-GlcA), free chain + 2 H2O => chondroitin sulfate A (GalNAc4S-GlcA), degradation product 2 + H+ + N-acetylgalactosamine + sulfate | lysosome | 3.2.1.35, 3.2.1.52 | HEXB or HYAL2 or HYAL4 or SPAM1 or HYAL1 or HEXD or HYAL3 or HEXA | -
MAR07513 | chondroitin sulfate B - dermatan sulfate (IdoA2S-GalNAc4S) proteoglycan + H2O => [protein]-L-serine + chondroitin sulfate B - dermatan sulfate (IdoA2S-GalNAc4S), free chain | lysosome | - | - | -
MAR07514 | chondroitin sulfate B - dermatan sulfate (IdoA2S-GalNAc4S), free chain + H2O => chondroitin sulfate B - dermatan sulfate (IdoA2S-GalNAc4S), degradation product 1 + H+ + sulfate | lysosome | 3.1.6.12 | ARSB | -
MAR07516 | chondroitin sulfate B - dermatan sulfate (IdoA2S-GalNAc4S), degradation product 1 + H2O => chondroitin sulfate B - dermatan sulfate (IdoA2S-GalNAc4S), degradation product 2 + N-acetylgalactosamine | lysosome | 3.2.1.52 | HEXB or HEXD or HEXA | -
MAR07517 | chondroitin sulfate B - dermatan sulfate (IdoA2S-GalNAc4S), degradation product 2 + H2O => chondroitin sulfate B - dermatan sulfate (IdoA2S-GalNAc4S), degradation product 3 + H+ + sulfate | lysosome | 3.1.6.13 | IDS | -
MAR07518 | chondroitin sulfate B - dermatan sulfate (IdoA2S-GalNAc4S), degradation product 3 + H2O => chondroitin sulfate A (GalNAc4S-GlcA), degradation product 3 + L-iduronic acid | lysosome | 3.2.1.76 | IDUA | -
MAR07515 | chondroitin sulfate B - dermatan sulfate (IdoA2S-GalNAc4S), free chain + 2 H2O => chondroitin sulfate B - dermatan sulfate (IdoA2S-GalNAc4S), degradation product 2 + H+ + N-acetylgalactosamine + sulfate | lysosome | 3.2.1.35, 3.2.1.52 | HEXB or HYAL2 or HYAL4 or SPAM1 or HYAL1 or HEXD or HYAL3 or HEXA | -
MAR07525 | chondroitin sulfate C (GalNAc6S-GlcA) proteoglycan + H2O => [protein]-L-serine + chondroitin sulfate C (GalNAc6S-GlcA), free chain | lysosome | - | - | -
MAR07526 | chondroitin sulfate C (GalNAc6S-GlcA), free chain + H2O => chondroitin sulfate C (GalNAc6S-GlcA), degradation product 1 + H+ + sulfate | lysosome | 3.1.6.4, 3.2.1.18, 3.2.1.23, 3.4.16.5 | CTSA and GALNS and GLB1 and NEU1 | -
MAR07528 | chondroitin sulfate C (GalNAc6S-GlcA), degradation product 1 + H2O => chondroitin sulfate C (GalNAc6S-GlcA), degradation product 2 + N-acetylgalactosamine | lysosome | 3.2.1.52 | HEXB or HEXD or HEXA | -
MAR07529 | chondroitin sulfate C (GalNAc6S-GlcA), degradation product 2 + H2O => chondroitin sulfate C (GalNAc6S-GlcA), degradation product 3 + glucuronate | lysosome | 3.2.1.31 | KL or GUSB | -
MAR07530 | chondroitin sulfate C (GalNAc6S-GlcA), degradation product 3 + H2O => chondroitin sulfate C (GalNAc6S-GlcA), degradation product 4 + H+ + sulfate | lysosome | 3.1.6.4, 3.2.1.18, 3.2.1.23, 3.4.16.5 | CTSA and GALNS and GLB1 and NEU1 | -
MAR07532 | chondroitin sulfate C (GalNAc6S-GlcA), degradation product 4 + H2O => chondroitin sulfate C (GalNAc6S-GlcA), degradation product 5 + N-acetylgalactosamine | lysosome | 3.2.1.52 | HEXB or HEXD or HEXA | -
MAR07533 | chondroitin sulfate C (GalNAc6S-GlcA), degradation product 5 + 4 H2O => D-xylose + 2 galactose + glucuronate + H+ + sulfate | lysosome | - | - | -
MAR07531 | chondroitin sulfate C (GalNAc6S-GlcA), degradation product 3 + 2 H2O => chondroitin sulfate C (GalNAc6S-GlcA), degradation product 5 + H+ + N-acetylgalactosamine + sulfate | lysosome | 3.2.1.52 | HEXB or HEXD or HEXA | -
MAR07527 | chondroitin sulfate C (GalNAc6S-GlcA), free chain + 2 H2O => chondroitin sulfate C (GalNAc6S-GlcA), degradation product 2 + H+ + N-acetylgalactosamine + sulfate | lysosome | 3.2.1.52 | HEXB or HEXD or HEXA | -
MAR07541 | chondroitin sulfate D (GlcNAc6S-GlcA2S) proteoglycan + H2O => [protein]-L-serine + chondroitin sulfate D (GlcNAc6S-GlcA2S), free chain | lysosome | - | - | -
MAR07542 | chondroitin sulfate D (GlcNAc6S-GlcA2S), free chain + H2O => chondroitin sulfate D (GlcNAc6S-GlcA2S), degradation product 1 + H+ + sulfate | lysosome | 3.1.6.4, 3.2.1.18, 3.2.1.23, 3.4.16.5 | CTSA and GALNS and GLB1 and NEU1 | -
MAR07544 | chondroitin sulfate D (GlcNAc6S-GlcA2S), degradation product 1 + H2O => chondroitin sulfate D (GlcNAc6S-GlcA2S), degradation product 2 + N-acetylgalactosamine | lysosome | 3.2.1.52 | HEXB or HEXD or HEXA | -
MAR07545 | chondroitin sulfate D (GlcNAc6S-GlcA2S), degradation product 2 + H2O => chondroitin sulfate D (GlcNAc6S-GlcA2S), degradation product 3 + H+ + sulfate | lysosome | - | - | -
MAR07546 | chondroitin sulfate D (GlcNAc6S-GlcA2S), degradation product 3 + H2O => chondroitin sulfate D (GlcNAc6S-GlcA2S), degradation product 4 + glucuronate | lysosome | 3.2.1.31 | KL or GUSB | -
MAR07547 | chondroitin sulfate D (GlcNAc6S-GlcA2S), degradation product 4 + H2O => chondroitin sulfate D (GlcNAc6S-GlcA2S), degradation product 5 + H+ + sulfate | lysosome | 3.1.6.4, 3.2.1.18, 3.2.1.23, 3.4.16.5 | CTSA and GALNS and GLB1 and NEU1 | -
MAR07549 | chondroitin sulfate D (GlcNAc6S-GlcA2S), degradation product 5 + H2O => chondroitin sulfate D (GlcNAc6S-GlcA2S), degradation product 6 + N-acetylgalactosamine | lysosome | 3.2.1.52 | HEXB or HEXD or HEXA | -
MAR07550 | chondroitin sulfate D (GlcNAc6S-GlcA2S), degradation product 6 + H2O => chondroitin sulfate C (GalNAc6S-GlcA), degradation product 5 + H+ + sulfate | lysosome | - | - | -
MAR07548 | chondroitin sulfate D (GlcNAc6S-GlcA2S), degradation product 4 + 2 H2O => chondroitin sulfate D (GlcNAc6S-GlcA2S), degradation product 6 + H+ + N-acetylgalactosamine + sulfate | lysosome | 3.2.1.52 | HEXB or HEXD or HEXA | -
MAR07543 | chondroitin sulfate D (GlcNAc6S-GlcA2S), free chain + 2 H2O => chondroitin sulfate D (GlcNAc6S-GlcA2S), degradation product 2 + H+ + N-acetylgalactosamine + sulfate | lysosome | 3.2.1.52 | HEXB or HEXD or HEXA | -
MAR07557 | chondroitin sulfate E (GalNAc4,6diS-GlcA) proteoglycan + H2O => [protein]-L-serine + chondroitin sulfate E (GalNAc4,6diS-GlcA), free chain | lysosome | - | - | -
MAR07558 | chondroitin sulfate E (GalNAc4,6diS-GlcA), free chain + H2O => chondroitin sulfate E (GalNAc4,6diS-GlcA), degradation product 1 + H+ + sulfate | lysosome | 3.1.6.12 | ARSB | -
MAR07560 | chondroitin sulfate E (GalNAc4,6diS-GlcA), degradation product 1 + H2O => chondroitin sulfate E (GalNAc4,6diS-GlcA), degradation product 2 + H+ + sulfate | lysosome | 3.1.6.4, 3.2.1.18, 3.2.1.23, 3.4.16.5 | CTSA and GALNS and GLB1 and NEU1 | -
MAR07561 | chondroitin sulfate E (GalNAc4,6diS-GlcA), degradation product 2 + H2O => chondroitin sulfate E (GalNAc4,6diS-GlcA), degradation product 3 + N-acetylgalactosamine | lysosome | 3.2.1.52 | HEXB or HEXD or HEXA | -
MAR07562 | chondroitin sulfate E (GalNAc4,6diS-GlcA), degradation product 3 + H2O => chondroitin sulfate E (GalNAc4,6diS-GlcA), degradation product 4 + glucuronate | lysosome | 3.2.1.31 | KL or GUSB | -
MAR07563 | chondroitin sulfate E (GalNAc4,6diS-GlcA), degradation product 4 + 3 H2O => chondroitin sulfate E (GalNAc4,6diS-GlcA), degradation product 7 + 2 H+ + N-acetylgalactosamine + 2 sulfate | lysosome | 3.2.1.52 | HEXB or HEXD or HEXA | -
MAR07567 | chondroitin sulfate E (GalNAc4,6diS-GlcA), degradation product 7 + 5 H2O => D-xylose + 2 galactose + glucuronate + 2 H+ + 2 sulfate | lysosome | - | - | -
MAR07564 | chondroitin sulfate E (GalNAc4,6diS-GlcA), degradation product 4 + H2O => chondroitin sulfate E (GalNAc4,6diS-GlcA), degradation product 5 + H+ + sulfate | lysosome | 3.1.6.12 | ARSB | -
MAR07565 | chondroitin sulfate E (GalNAc4,6diS-GlcA), degradation product 5 + H2O => chondroitin sulfate E (GalNAc4,6diS-GlcA), degradation product 6 + H+ + sulfate | lysosome | 3.4.16.5, 3.2.1.35, 3.1.6.4, 3.2.1.23 | CTSA or HYAL2 or HYAL4 or SPAM1 or HYAL1 or GALNS or GLB1 or HYAL3 | -
MAR07566 | chondroitin sulfate E (GalNAc4,6diS-GlcA), degradation product 6 + H2O => chondroitin sulfate E (GalNAc4,6diS-GlcA), degradation product 7 + N-acetylgalactosamine | lysosome | 3.2.1.52 | HEXB or HEXD or HEXA | -
MAR07559 | chondroitin sulfate E (GalNAc4,6diS-GlcA), free chain + 3 H2O => chondroitin sulfate E (GalNAc4,6diS-GlcA), degradation product 3 + 2 H+ + N-acetylgalactosamine + 2 sulfate | lysosome | 3.2.1.35, 3.2.1.52 | HEXB or HYAL2 or HYAL4 or SPAM1 or HYAL1 or HEXD or HYAL3 or HEXA | -